One subsystem of MAGs_co_12129 (ParkinsonLab/ChickenGIT_modeling), a genome-scale metabolic model of an organism or community that the file does not name: 36 reactions and 8 genes.

reaction | equation | compartment | EC | gene rule | PMID
ATP:pyruvate 2-O-phosphotransferase | ADP + H+ + Phosphoenolpyruvate -> ATP + Pyruvate | cytosol | 2.7.1.40 | MAGs_co_12129_fna12_7907_9319 | -
GTP:pyruvate 2-O-phosphotransferase | H+ + Phosphoenolpyruvate + GDP -> Pyruvate + GTP | cytosol | 2.7.1.40 | MAGs_co_12129_fna12_7907_9319 | -
UTP:pyruvate 2-O-phosphotransferase | H+ + UDP + Phosphoenolpyruvate -> Pyruvate + UTP | cytosol | 2.7.1.40 | MAGs_co_12129_fna12_7907_9319 | -
UTP:D-fructose-6-phosphate 1-phosphotransferase | UTP + D-fructose-6-phosphate -> H+ + UDP + D-fructose-1,6-bisphosphate | cytosol | 2.7.1.11 | MAGs_co_12129_fna4_27378_26422 | -
D-fructose-1,6-bisphosphate D-glyceraldehyde-3-phosphate-lyase (glycerone-phosphate-forming) | D-fructose-1,6-bisphosphate <-> Glycerone-phosphate + Glyceraldehyde3-phosphate | cytosol | 4.1.2.13, 4.1.2.7 | MAGs_co_12129_fna2_102350_103282 | -
D-glyceraldehyde-3-phosphate aldose-ketose-isomerase | Glyceraldehyde3-phosphate <-> Glycerone-phosphate | cytosol | 5.3.1.1 | MAGs_co_12129_fna8_35931_35191 | -
Sedoheptulose 1,7-bisphosphate D-glyceraldehyde-3-phosphate-lyase | Sedoheptulose 1,7-bisphosphate <-> Glycerone-phosphate + D-Erythrose4-phosphate | cytosol | 4.1.2.13, 4.1.2.7 | MAGs_co_12129_fna2_102350_103282 | -
D-Fructose 1-phosphate D-glyceraldehyde-3-phosphate-lyase | D-fructose-1-phosphate <-> Glycerone-phosphate + D-Glyceraldehyde | cytosol | 4.1.2.13, 4.1.2.7 | MAGs_co_12129_fna2_102350_103282 | -
beta-D-fructose-1,6-bisphosphate D-glyceraldehyde-3-phosphate-lyase (glycerone-phosphate-forming) | 1,6-di-O-phosphonato-beta-D-fructofuranose <-> Glycerone-phosphate + Glyceraldehyde3-phosphate | cytosol | 4.1.2.13, 4.1.2.7 | MAGs_co_12129_fna2_102350_103282 | -
D-Glyceraldehyde-3-phosphate:NAD+ oxidoreductase(phosphorylating) | Phosphate + NAD + Glyceraldehyde3-phosphate <-> H+ + NADH + 1,3-Bisphospho-D-glycerate | cytosol | 1.2.1.12 | MAGs_co_12129_fna2_102146_101100 | -
ATP:3-phospho-D-glycerate 1-phosphotransferase | ATP + 3-Phosphoglycerate <-> ADP + 1,3-Bisphospho-D-glycerate | cytosol | 2.7.2.3 | MAGs_co_12129_fna8_37623_36313 | -
UTP:Sedoheptulose 7-phosphate 1-phosphotransferase | UTP + Sedoheptulose7-phosphate -> H+ + UDP + Sedoheptulose 1,7-bisphosphate | cytosol | 2.7.1.11 | MAGs_co_12129_fna4_27378_26422 | -
UTP:D-Tagatose 6-phosphate 1-phosphotransferase | UTP + D-Tagatose 6-phosphate -> H+ + UDP + D-Tagatose 1,6-biphosphate | cytosol | 2.7.1.11 | MAGs_co_12129_fna4_27378_26422 | -
UTP:D-fructose-6-phosphate 1-phosphotransferase | UTP + 6-O-phosphonato-beta-D-fructofuranose -> H+ + UDP + 1,6-di-O-phosphonato-beta-D-fructofuranose | cytosol | 2.7.1.11 | MAGs_co_12129_fna4_27378_26422 | -
D-glucose-6-phosphate aldose-ketose-isomerase | D-glucose-6-phosphate <-> D-fructose-6-phosphate | cytosol | 5.3.1.9 | MAGs_co_12129_fna1_67223_68560 | -
ATP:D-fructose-6-phosphate 1-phosphotransferase | ATP + D-fructose-6-phosphate -> ADP + H+ + D-fructose-1,6-bisphosphate | cytosol | 2.7.1.11 | MAGs_co_12129_fna4_27378_26422 | -
CTP:D-fructose-6-phosphate 1-phosphotransferase | CTP + D-fructose-6-phosphate -> H+ + CDP + D-fructose-1,6-bisphosphate | cytosol | 2.7.1.11 | MAGs_co_12129_fna4_27378_26422 | -
CTP:pyruvate 2-O-phosphotransferase | H+ + Phosphoenolpyruvate + CDP -> Pyruvate + CTP | cytosol | 2.7.1.40 | MAGs_co_12129_fna12_7907_9319 | -
CTP:Sedoheptulose 7-phosphate 1-phosphotransferase | CTP + Sedoheptulose7-phosphate -> H+ + CDP + Sedoheptulose 1,7-bisphosphate | cytosol | 2.7.1.11 | MAGs_co_12129_fna4_27378_26422 | -
CTP:D-Tagatose 6-phosphate 1-phosphotransferase | CTP + D-Tagatose 6-phosphate -> H+ + CDP + D-Tagatose 1,6-biphosphate | cytosol | 2.7.1.11 | MAGs_co_12129_fna4_27378_26422 | -
CTP:D-fructose-6-phosphate 1-phosphotransferase | CTP + 6-O-phosphonato-beta-D-fructofuranose -> H+ + CDP + 1,6-di-O-phosphonato-beta-D-fructofuranose | cytosol | 2.7.1.11 | MAGs_co_12129_fna4_27378_26422 | -
ITP:D-fructose-6-phosphate 1-phosphotransferase | ITP + D-fructose-6-phosphate -> H+ + IDP + D-fructose-1,6-bisphosphate | cytosol | 2.7.1.11 | MAGs_co_12129_fna4_27378_26422 | -
ITP:pyruvate 2-O-phosphotransferase | H+ + Phosphoenolpyruvate + IDP -> Pyruvate + ITP | cytosol | 2.7.1.40 | MAGs_co_12129_fna12_7907_9319 | -
ITP:Sedoheptulose 7-phosphate 1-phosphotransferase | ITP + Sedoheptulose7-phosphate -> H+ + IDP + Sedoheptulose 1,7-bisphosphate | cytosol | 2.7.1.11 | MAGs_co_12129_fna4_27378_26422 | -
ITP:D-Tagatose 6-phosphate 1-phosphotransferase | ITP + D-Tagatose 6-phosphate -> H+ + IDP + D-Tagatose 1,6-biphosphate | cytosol | 2.7.1.11 | MAGs_co_12129_fna4_27378_26422 | -
ITP:D-fructose-6-phosphate 1-phosphotransferase | ITP + 6-O-phosphonato-beta-D-fructofuranose -> H+ + IDP + 1,6-di-O-phosphonato-beta-D-fructofuranose | cytosol | 2.7.1.11 | MAGs_co_12129_fna4_27378_26422 | -
beta-D-Glucose 6-phosphate ketol-isomerase | beta-D-Glucose 6-phosphate <-> D-fructose-6-phosphate | cytosol | 5.3.1.9 | MAGs_co_12129_fna1_67223_68560 | -
dATP:pyruvate 2-O-phosphotransferase | H+ + Phosphoenolpyruvate + dADP -> Pyruvate + dATP | cytosol | 2.7.1.40 | MAGs_co_12129_fna12_7907_9319 | -
2-Phospho-D-glycerate 2,3-phosphomutase | 2-Phospho-D-glycerate <-> 3-Phosphoglycerate | cytosol | 5.4.2.12 | MAGs_co_12129_fna8_35167_33626 | -
ATP:Sedoheptulose 7-phosphate 1-phosphotransferase | ATP + Sedoheptulose7-phosphate -> ADP + H+ + Sedoheptulose 1,7-bisphosphate | cytosol | 2.7.1.11 | MAGs_co_12129_fna4_27378_26422 | -
dGTP:pyruvate 2-O-phosphotransferase | H+ + Phosphoenolpyruvate + dGDP -> Pyruvate + dGTP | cytosol | 2.7.1.40 | MAGs_co_12129_fna12_7907_9319 | -
NTP:pyruvate O2-phosphotransferase | H+ + Phosphoenolpyruvate + NDP -> Pyruvate + NTP | cytosol | 2.7.1.40 | MAGs_co_12129_fna12_7907_9319 | -
alpha-D-Glucose 6-phosphate ketol-isomerase | D-glucose-6-phosphate <-> beta-D-Glucose 6-phosphate | cytosol | 5.3.1.9 | MAGs_co_12129_fna1_67223_68560 | -
ATP:D-tagatose-6-phosphate 1-phosphotransferase | ATP + D-Tagatose 6-phosphate -> ADP + H+ + D-Tagatose 1,6-biphosphate | cytosol | 2.7.1.11 | MAGs_co_12129_fna4_27378_26422 | -
alpha-D-Glucose 6-phosphate ketol-isomerase | 6-O-phosphonato-alpha-D-glucopyranose <-> 6-O-phosphonato-beta-D-fructofuranose | cytosol | 5.3.1.9 | MAGs_co_12129_fna1_67223_68560 | -
ATP:D-fructose-6-phosphate 1-phosphotransferase | ATP + 6-O-phosphonato-beta-D-fructofuranose -> ADP + H+ + 1,6-di-O-phosphonato-beta-D-fructofuranose | cytosol | 2.7.1.11 | MAGs_co_12129_fna4_27378_26422 | -

Subsystem: glycolysis III (from glucose)